Organism: Capnocytophaga sputigena ATCC 33612
Category: Metabolite Pathway / Metabolic
Propagated by homology from SMP0000853

Description:
The biosynthesis of glutathione starts with the introduction of L-glutamic acid through either a glutamate:sodium symporter, glutamate / aspartate : H+ symporter GltP or a glutamate / aspartate ABC transporter. Once in the cytoplasm, L-glutamice acid reacts with L-cysteine through an ATP glutamate-cysteine ligase resulting in gamma-glutamylcysteine. This compound reacts which Glycine through an ATP driven glutathione synthetase thus catabolizing Glutathione. This compound is metabolized through a spontaneous reaction with an oxidized glutaredoxin resulting in a reduced glutaredoxin and an oxidized glutathione. This compound is reduced by a NADPH glutathione reductase resulting in a glutathione. Glutathione can then be degraded into various different glutathione containing compounds by reacting with a napthalene or Bromobenzene-2,3-oxide through a glutathione S-transferase.

Pathway: Glutathione Metabolism (SMP0437899)